Pathway: Metabolic pathways - Leucoraja erinaceus (little skate) (part 8 of 13)
KEGG pathway leri01100
Organism: Leucoraja erinaceus (little skate) (Eukaryotes > Animals > other Vertebrates > Cartilaginous fishes)
The steps and any description are KEGG's general ones. This genome's genes are matched to them by orthology.

## Further reactions
L-Cysteate <=> 3-Sulfopyruvate. L-Cysteate + 2-Oxoglutarate <=> 3-Sulfopyruvate + L-Glutamate (R02433, EC 2.6.1.1). Catalysed by aspartate aminotransferase, cytoplasmic: got1, 129713337; aspartate aminotransferase, mitochondrial: got2a.
Pyruvate <=> Mercaptopyruvate. Mercaptopyruvate + Thioredoxin <=> Hydrogen sulfide + Pyruvate + Thioredoxin disulfide (R03105, EC 2.8.1.2). Catalysed by thiosulfate/3-mercaptopyruvate sulfurtransferase: mpst (129713925).
Mercaptopyruvate <=> L-Cysteine. L-Cysteine + 2-Oxoglutarate <=> Mercaptopyruvate + L-Glutamate (R00895, EC 2.6.1.3). Catalysed by cysteine transaminase: 129704243.
3-Sulfinylpyruvate <=> 3-Sulfino-L-alanine. 3-Sulfino-L-alanine + 2-Oxoglutarate <=> 3-Sulfinylpyruvate + L-Glutamate (R02619, EC 2.6.1.1). Catalysed by aspartate aminotransferase, cytoplasmic: got1, 129713337; aspartate aminotransferase, mitochondrial: got2a.
3-Sulfino-L-alanine <=> L-Cysteine. L-Cysteine + Oxygen <=> 3-Sulfino-L-alanine (R00893, EC 1.13.11.20). Catalysed by cysteine dioxygenase: 129695821, 129711269.
L-Cysteine + [Enzyme]-cysteine <=> [Enzyme]-S-sulfanylcysteine. [Enzyme]-cysteine + L-Cysteine <=> [Enzyme]-S-sulfanylcysteine + L-Alanine (R07460, EC 2.8.1.7). Catalysed by cysteine desulfurase: nfs1 (129707321).
3-Sulfino-L-alanine <=> Hypotaurine. 3-Sulfino-L-alanine <=> Hypotaurine + CO2 (R02466, EC 4.1.1.15, 4.1.1.29). Catalysed by glutamate decarboxylase: 129698775, gad2; sulfinoalanine decarboxylase / aspartate 1-decarboxylase: 129706424, 129714775.
Taurine <=> L-Cysteate. L-Cysteate <=> Taurine + CO2 (R01682, EC 4.1.1.15, 4.1.1.29). Catalysed by glutamate decarboxylase: 129698775, gad2; sulfinoalanine decarboxylase / aspartate 1-decarboxylase: 129706424, 129714775.
Hypotaurine <=> Taurine. Hypotaurine + NADPH + H+ + Oxygen <=> Taurine + NADP+ + H2O (R12959, EC 1.8.1.-). Catalysed by dimethylaniline monooxygenase (N-oxide forming) / hypotaurine monooxygenase: 129694814, 129701192.
Mercaptopyruvate <=> L-Cysteine. L-Cysteine + 2-Oxoglutarate <=> Mercaptopyruvate + Glutamate (R00896, EC 2.6.1.1). Catalysed by aspartate aminotransferase, cytoplasmic: got1, 129713337; aspartate aminotransferase, mitochondrial: got2a.
Phosphoenolpyruvate <=> Pyruvate. Nucleoside triphosphate + Pyruvate <=> NDP + Phosphoenolpyruvate (R02320, EC 2.7.1.40). Catalysed by pyruvate kinase: pkma.
2-Oxoglutarate <=> Succinyl-CoA. 2-Oxoglutarate + CoA + NAD+ <=> Succinyl-CoA + CO2 + NADH + H+ (R08549, EC 1.2.1.105). Catalysed by 2-oxoglutarate dehydrogenase E1 component: 129712906, 129713403; dihydrolipoyl dehydrogenase: dldh; 2-oxoglutarate dehydrogenase E2 component (dihydrolipoamide succinyltransferase): dlst.
D-Glutamate <=> D-Glutamine. D-Glutamine + H2O <=> D-Glutamate + Ammonia (R01579, EC 3.5.1.2). Catalysed by glutaminase: 129698643, 129714675.
D-Glutamate <=> 5-Oxo-D-proline. D-Glutamate <=> 5-Oxo-D-proline + H2O (R01583, EC 4.2.1.48). Catalysed by D-glutamate cyclase: dglucy (129700050).
trans,trans-Farnesyl diphosphate <=> Squalene. 2 trans,trans-Farnesyl diphosphate + NADPH + H+ <=> Squalene + 2 Diphosphate + NADP+ (R06223, EC 2.5.1.21). Catalysed by farnesyl-diphosphate farnesyltransferase: fdft1.
Lanosterol <=> 4,4-Dimethyl-5alpha-cholesta-8,14,24-trien-3beta-ol. Lanosterol + 6 Reduced ferredoxin + 6 H+ + 3 Oxygen <=> 4,4-Dimethyl-5alpha-cholesta-8,14,24-trien-3beta-ol + Formate + 6 Oxidized ferredoxin + 4 H2O (R12323, EC 1.14.15.36). Catalysed by sterol 14alpha-demethylase: cyp51a1.
Desmosterol <=> Cholesterol. Cholesterol + NADP+ <=> Desmosterol + H+ + NADPH (R01457, EC 1.3.1.72). Catalysed by Delta24-sterol reductase: dhcr24.
7-Dehydrodesmosterol <=> 7-Dehydrocholesterol. 7-Dehydrodesmosterol + NADPH + H+ <=> 7-Dehydrocholesterol + NADP+ (R07507, EC 1.3.1.72). Catalysed by Delta24-sterol reductase: dhcr24.
Lathosterol <=> 5alpha-Cholesta-7,24-dien-3beta-ol. Lathosterol + NADP+ <=> 5alpha-Cholesta-7,24-dien-3beta-ol + NADPH + H+ (R05703, EC 1.3.1.72). Catalysed by Delta24-sterol reductase: dhcr24.
2-Methylpropanoyl-CoA <=> 2-Methylprop-2-enoyl-CoA. 2-Methylpropanoyl-CoA + Acceptor <=> 2-Methylprop-2-enoyl-CoA + Reduced acceptor (R02661, EC 1.3.8.1, 1.3.8.5, 1.3.8.7, 1.3.99.-). Catalysed by butyryl-CoA dehydrogenase: acads; acyl-CoA dehydrogenase: acadm; short-chain 2-methylacyl-CoA dehydrogenase: acadsb; isobutyryl-CoA dehydrogenase: acad8 (129712474).
2-Methylprop-2-enoyl-CoA <=> (S)-3-Hydroxyisobutyryl-CoA. 2-Methylprop-2-enoyl-CoA + H2O <=> (S)-3-Hydroxyisobutyryl-CoA (R04224, EC 4.2.1.17). Catalysed by enoyl-CoA hydratase: echs1; enoyl-CoA hydratase / long-chain 3-hydroxyacyl-CoA dehydrogenase: 129697175.
(S)-3-Hydroxyisobutyryl-CoA <=> (S)-3-Hydroxyisobutyrate. (S)-3-Hydroxyisobutyryl-CoA + H2O <=> CoA + (S)-3-Hydroxyisobutyrate (R05064, EC 3.1.2.4). Catalysed by 3-hydroxyisobutyryl-CoA hydrolase: hibch.
(S)-3-Hydroxyisobutyrate <=> (S)-Methylmalonate semialdehyde. (S)-3-Hydroxyisobutyrate + NAD+ <=> (S)-Methylmalonate semialdehyde + NADH + H+ (R05066, EC 1.1.1.31). Catalysed by 3-hydroxyisobutyrate dehydrogenase: hibadhb (129711896).
(S)-Methylmalonate semialdehyde <=> Propanoyl-CoA. (S)-Methylmalonate semialdehyde + CoA + NAD+ <=> Propanoyl-CoA + CO2 + NADH + H+ (R00935, EC 1.2.1.27). Catalysed by malonate-semialdehyde dehydrogenase (acetylating) / methylmalonate-semialdehyde dehydrogenase: aldh6a1.
(S)-Methylmalonate semialdehyde <=> Methylmalonate. (S)-Methylmalonate semialdehyde + NAD+ + H2O <=> Methylmalonate + NADH + H+ (R03869, EC 1.2.1.3). Catalysed by aldehyde dehydrogenase (NAD+): 129709155, 129710558, 129710561, 129713971; aldehyde dehydrogenase family 9 member A1: aldh9a1a.1; aldehyde dehydrogenase family 7 member A1: aldh7a1.
(S)-Methylmalonate semialdehyde <=> L-3-Aminoisobutanoate. L-3-Aminoisobutanoate + 2-Oxoglutarate <=> (S)-Methylmalonate semialdehyde + L-Glutamate (R04188, EC 2.6.1.22). Catalysed by 4-aminobutyrate aminotransferase / (S)-3-amino-2-methylpropionate transaminase: abat.
2-Methylpropanoyl-CoA <=> [Dihydrolipoyllysine-residue (2-methylpropanoyl)transferase] S-(2-methylpropanoyl)dihydrolipoyllysine. 2-Methylpropanoyl-CoA + Enzyme N6-(dihydrolipoyl)lysine <=> CoA + [Dihydrolipoyllysine-residue (2-methylpropanoyl)transferase] S-(2-methylpropanoyl)dihydrolipoyllysine (R02662, EC 2.3.1.168). Catalysed by 2-oxoisovalerate dehydrogenase E2 component (dihydrolipoyl transacylase): dbt.
(9Z,12Z,15Z)-Octadecatrienoic acid <=> Phosphatidylcholine. Phosphatidylcholine + H2O <=> 1-Acyl-sn-glycero-3-phosphocholine + (9Z,12Z,15Z)-Octadecatrienoic acid (R07859, EC 3.1.1.4). Catalysed by secretory phospholipase A2: 129695135, pla2g12a (129702209), 129705924, 129706723, pla2g10 (129706724), 129709119, 129709120, 129709121, 129709122, pla2g3 (129709144), 129709284, 129709285, 129709286, 129709548, 129710847, 129712932, pla2g12b (129712945), 129715671; cytosolic phospholipase A2: 129700513, 129701123; calcium-independent phospholipase A2: pla2g6 (129713941); HRAS-like suppressor 3: 129694785, 129694787, 129694788.
Phosphatidylcholine <=> Phosphatidate. Phosphatidylcholine + H2O <=> Phosphatidate + Choline (R01310, EC 3.1.4.4). Catalysed by phospholipase D1/2: 129703416; phospholipase D3/4: 129700291, pld3 (129714235), 129715505.
Phosphatidylcholine <=> Phosphatidylserine. Phosphatidylcholine + L-Serine <=> Phosphatidylserine + Choline (R07377). Catalysed by phosphatidylserine synthase 1: ptdss1b (129696167).
(9Z,12Z,15Z)-Octadecatrienoic acid <=> Phosphatidylcholine. Phosphatidylcholine + H2O <=> 2-Acyl-sn-glycero-3-phosphocholine + (9Z,12Z,15Z)-Octadecatrienoic acid (R07860, EC 3.1.1.32). Catalysed by HRAS-like suppressor 3: 129694785, 129694787, 129694788.
Phenylpyruvate <=> 2-Hydroxyphenylacetate. Phenylpyruvate + Oxygen <=> 2-Hydroxyphenylacetate + CO2 (R01372, EC 1.13.11.27). Catalysed by 4-hydroxyphenylpyruvate dioxygenase: hpda.
Phenylpyruvate <=> 2-Hydroxy-3-phenylpropenoate (R01378, EC 5.3.2.1). Catalysed by phenylpyruvate tautomerase: mif (129709525).
3-Fumarylpyruvate <=> Fumarate + Pyruvate. 3-Fumarylpyruvate + H2O <=> Fumarate + Pyruvate (R01085, EC 3.7.1.5). Catalysed by acylpyruvate hydrolase: fahd1 (129706696).
L-Phenylalanine <=> Phenethylamine. L-Phenylalanine <=> Phenethylamine + CO2 (R00699, EC 4.1.1.28). Catalysed by aromatic-L-amino-acid/L-tryptophan decarboxylase: 129710410, 129710425.
L-Phenylalanine <=> L-Tyrosine. Tetrahydrobiopterin + L-Phenylalanine + Oxygen <=> Dihydrobiopterin + L-Tyrosine + H2O (R01795, EC 1.14.16.1). Catalysed by phenylalanine-4-hydroxylase: pah (129706326).
L-Tyrosine + 3,4-Dihydroxy-L-phenylalanine <=> Dopaquinone. 3,4-Dihydroxy-L-phenylalanine + L-Tyrosine + Oxygen <=> Dopaquinone + 3,4-Dihydroxy-L-phenylalanine + H2O (R02078, EC 1.14.18.1). Catalysed by tyrosinase: tyr.
3-(4-Hydroxyphenyl)pyruvate <=> 2-Hydroxy-3-(4-hydroxyphenyl)propenoate (R03342, EC 5.3.2.1). Catalysed by phenylpyruvate tautomerase: mif.
4-Coumaryl alcohol <=> p-Hydroxyphenyl lignin (R04007, EC 1.11.1.7). Catalysed by peroxiredoxin 6: 129694262, 129715104.
Coniferyl alcohol <=> Guaiacyl lignin (R02596, EC 1.11.1.7). Catalysed by peroxiredoxin 6: 129694262, 129715104.
Sinapyl alcohol <=> Syringyl lignin (R03919, EC 1.11.1.7). Catalysed by peroxiredoxin 6: 129694262, 129715104.
cis-Aconitate <=> Itaconate. cis-Aconitate <=> Itaconate + CO2 (R02243, EC 4.1.1.6). Catalysed by aconitate decarboxylase: irg1l (129702155).
Citrate <=> beta-Citryl-L-glutamate. ATP + Citrate + L-Glutamate <=> ADP + Orthophosphate + beta-Citryl-L-glutamate (R10677, EC 6.3.1.17). Catalysed by beta-citrylglutamate/N-acetylaspartylglutamate synthase: rimkla (129711474).
3-Phospho-D-glyceroyl phosphate <=> 2,3-Bisphospho-D-glycerate (R01662, EC 5.4.2.4). Catalysed by bisphosphoglycerate/phosphoglycerate mutase: bpgm.
2,3-Bisphospho-D-glycerate <=> 3-Phospho-D-glycerate. 2,3-Bisphospho-D-glycerate + Protein histidine <=> 3-Phospho-D-glycerate + Protein N(tau)-phospho-L-histidine (R01516, EC 5.4.2.11). Catalysed by bisphosphoglycerate/phosphoglycerate mutase: bpgm.
2,3-Bisphospho-D-glycerate <=> 2-Phospho-D-glycerate. 2,3-Bisphospho-D-glycerate + H2O <=> 2-Phospho-D-glycerate + Orthophosphate (R09532, EC 3.1.3.80). Catalysed by multiple inositol-polyphosphate phosphatase / 2,3-bisphosphoglycerate 3-phosphatase: minpp1b (129704251).
D-Ribulose 5-phosphate <=> D-Ribulose. ATP + D-Ribulose <=> ADP + D-Ribulose 5-phosphate (R01526, EC 2.7.1.47). Catalysed by D-ribulokinase: fggy (129700977).
GTP <=> GMP. GTP + H2O <=> GMP + Diphosphate (R00426, EC 3.6.1.9). Catalysed by ectonucleotide pyrophosphatase/phosphodiesterase family member 1/3: 129697252, 129697253, 129697254.
GMP <=> GDP. GDP + H2O <=> GMP + Orthophosphate (R00328, EC 3.6.1.5, 3.6.1.6). Catalysed by apyrase: entpd3, entpd1; ectonucleoside triphosphate diphosphohydrolase 5/6: entpd6 (129699818), entpd5a (129700015); soluble calcium-activated nucleotidase 1: 129708247; ectonucleoside triphosphate diphosphohydrolase 4: entpd4 (129713221).
GDP <=> GTP. GTP + H2O <=> GDP + Orthophosphate (R00335, EC 3.6.1.5). Catalysed by apyrase: entpd3, entpd1.
Guanosine 3'-diphosphate 5'-triphosphate <=> Guanosine 3',5'-bis(diphosphate). Guanosine 3'-diphosphate 5'-triphosphate + H2O <=> Guanosine 3',5'-bis(diphosphate) + Orthophosphate (R03409, EC 3.6.1.11). Catalysed by exopolyphosphatase: prune1 (129694530).
Guanosine 3',5'-bis(diphosphate) <=> GDP. Guanosine 3',5'-bis(diphosphate) + H2O <=> GDP + Diphosphate (R00336, EC 3.1.7.2). Catalysed by guanosine-3',5'-bis(diphosphate) 3'-pyrophosphohydrolase: hddc3 (129713508).
GDP <=> GTP. GTP + Pyruvate <=> GDP + Phosphoenolpyruvate (R00430, EC 2.7.1.40). Catalysed by pyruvate kinase: pkma.
GTP <=> 3',5'-Cyclic GMP. GTP <=> 3',5'-Cyclic GMP + Diphosphate (R00434, EC 4.6.1.1, 4.6.1.2). Catalysed by guanylate cyclase, other: 129710029; adenylate cyclase 1: 129710284; adenylate cyclase 2: adcy7 (129705029), 129711549; adenylate cyclase 3: 129699833; adenylate cyclase 5: adcy5 (129699122); adenylate cyclase 8: adcy8 (129696342), 129699829; adenylate cyclase 9: adcy9a (129706900); adenylate cyclase 10: 129698829; guanylate cyclase soluble subunit alpha: gucy1a2 (129698141); guanylate cyclase soluble subunit beta: gucy1b1 (129703312), gucy1b2 (129703706); heat-stable enterotoxin receptor: 129713710; guanylate cyclase 2F: 129702378, gucy2f (129715004); atrial natriuretic peptide receptor 2: 129695485, npr2 (129695828), 129701297; guanylate cyclase 2G: gucy2g (129704372).
3',5'-Cyclic GMP <=> GMP. 3',5'-Cyclic GMP + H2O <=> GMP (R01234, EC 3.1.4.17, 3.1.4.35). Catalysed by rod cGMP-specific 3',5'-cyclic phosphodiesterase subunit alpha: pde6a (129701678); cGMP-inhibited 3',5'-cyclic phosphodiesterase B: pde3b (129705951); dual 3',5'-cyclic-AMP and -GMP phosphodiesterase 11: pde11a (129698707), pde11al (129711651); calcium/calmodulin-dependent 3',5'-cyclic nucleotide phosphodiesterase: 129696083, pde1a (129698685); rod cGMP-specific 3',5'-cyclic phosphodiesterase subunit beta: 129701322; retinal rod rhodopsin-sensitive cGMP 3',5'-cyclic phosphodiesterase subunit gamma: pde6gb (129708277); high affinity cGMP-specific 3',5'-cyclic phosphodiesterase 9: 129693334, si:dkey-219c10.4 (129699087), 129703084, pde9ab (129712418); cGMP-specific 3',5'-cyclic phosphodiesterase: pde5ab (129700222); cAMP and cAMP-inhibited cGMP 3',5'-cyclic phosphodiesterase 10: pde10a (129694635); cGMP-inhibited 3',5'-cyclic phosphodiesterase A: pde3a (129707684).
Guanine <=> GMP. GMP + Diphosphate <=> Guanine + 5-Phospho-alpha-D-ribose 1-diphosphate (R01229, EC 2.4.2.8). Catalysed by hypoxanthine phosphoribosyltransferase: hprt1 (129702341), hprt1l (129705320).
Xanthine <=> Xanthosine 5'-phosphate. Xanthosine 5'-phosphate + Diphosphate <=> Xanthine + 5-Phospho-alpha-D-ribose 1-diphosphate (R02142, EC 2.4.2.8). Catalysed by hypoxanthine phosphoribosyltransferase: hprt1, hprt1l.
Xanthosine 5'-phosphate <=> Xanthosine. Xanthosine 5'-phosphate + H2O <=> Xanthosine + Orthophosphate (R02719, EC 3.1.3.5). Catalysed by 5'-nucleotidase: 129696883, 129697153, 129697154, nt5c2a, 129705745, 129706993, 129713156; 5'-nucleotidase: nt5e.
Xanthosine <=> Xanthine. Xanthosine + Orthophosphate <=> Xanthine + alpha-D-Ribose 1-phosphate (R02297, EC 2.4.2.1). Catalysed by purine-nucleoside phosphorylase: pnp6, pnp4a.
1,7-Dimethylxanthine <=> 1,7-Dimethyluric acid. 1,7-Dimethylxanthine + Oxygen + H2O <=> 1,7-Dimethyluric acid + Hydrogen peroxide (R07977, EC 1.17.3.2). Catalysed by xanthine dehydrogenase/oxidase: 129695930, 129697556, 129697635.
dGTP <=> dGMP. dGTP + H2O <=> dGMP + Diphosphate (R01855, EC 3.6.1.-). Catalysed by XTP/dITP diphosphohydrolase: itpa (129701185).
Deoxyguanosine <=> dGMP. ATP + Deoxyguanosine <=> ADP + dGMP (R01967, EC 2.7.1.113). Catalysed by deoxycitidine/deoxyadenosine/deoxyguanosine kinase: zgc:110540 (129701732), 129713328.
Deoxyguanosine <=> dGMP. dGMP + H2O <=> Deoxyguanosine + Orthophosphate (R01968, EC 3.1.3.5, 3.1.3.89). Catalysed by 5'-nucleotidase: 129696883, 129697153, 129697154, nt5c2a, 129705745, 129706993, 129713156; 5'-deoxynucleotidase: hddc2 (129697286); 5'-nucleotidase: nt5e.
Deoxyguanosine <=> Guanine. Deoxyguanosine + Orthophosphate <=> Guanine + 2-Deoxy-D-ribose 1-phosphate (R01969, EC 2.4.2.1). Catalysed by purine-nucleoside phosphorylase: pnp6, pnp4a.
Dihydrofolate <=> Folate. Dihydrofolate + NAD+ <=> Folate + NADH + H+ (R02235, EC 1.5.1.3). Catalysed by dihydrofolate reductase: dhfr, zgc:153031.
Folate <=> Tetrahydrofolate. Tetrahydrofolate + 2 NAD+ <=> Folate + 2 NADH + 2 H+ (R00937, EC 1.5.1.3). Catalysed by dihydrofolate reductase: dhfr, zgc:153031.
Tetrahydrofolate <=> 10-Formyltetrahydrofolate. 10-Formyltetrahydrofolate + NADP+ + H2O <=> Tetrahydrofolate + CO2 + NADPH + H+ (R00941, EC 1.5.1.6). Catalysed by formyltetrahydrofolate dehydrogenase: aldh1l1 (129704648), 129707620.
5,10-Methylenetetrahydrofolate <=> 5-Methyltetrahydrofolate. 5-Methyltetrahydrofolate + NADP+ <=> 5,10-Methylenetetrahydrofolate + NADPH + H+ (R01224, EC 1.5.1.53). Catalysed by methylenetetrahydrofolate reductase (NADPH): mthfr (129711556).
Tetrahydrofolate <=> Folinic acid. Folinic acid + L-Glutamate <=> Tetrahydrofolate + N-Formyl-L-glutamate (R03189, EC 2.1.2.5). Catalysed by glutamate formiminotransferase / formiminotetrahydrofolate cyclodeaminase: ftcd.
Folinic acid <=> 5,10-Methenyltetrahydrofolate. ATP + Folinic acid + H+ <=> ADP + Orthophosphate + 5,10-Methenyltetrahydrofolate (R02301, EC 6.3.3.2). Catalysed by 5-formyltetrahydrofolate cyclo-ligase: 129712617.
5,10-Methenyltetrahydrofolate <=> 5-Formiminotetrahydrofolate. 5-Formiminotetrahydrofolate + H+ <=> 5,10-Methenyltetrahydrofolate + Ammonia (R02302, EC 4.3.1.4). Catalysed by glutamate formiminotransferase / formiminotetrahydrofolate cyclodeaminase: ftcd.
Tetrahydrofolate <=> 10-Formyltetrahydrofolate. L-Methionyl-tRNA + 10-Formyltetrahydrofolate <=> Tetrahydrofolate + N-Formylmethionyl-tRNA (R03940, EC 2.1.2.9). Catalysed by methionyl-tRNA formyltransferase: mtfmt (129712695).
Tetrahydrofolate <=> 5,10-Methenyltetrahydrofolate. 5'-Phosphoribosylglycinamide + 5,10-Methenyltetrahydrofolate + H2O <=> 5'-Phosphoribosyl-N-formylglycinamide + Tetrahydrofolate (R04326, EC 2.1.2.2). Catalysed by phosphoribosylamine--glycine ligase / phosphoribosylglycinamide formyltransferase / phosphoribosylformylglycinamidine cyclo-ligase: gart.
Folate <=> Tetrahydrofolate. Tetrahydrofolate + 2 NADP+ <=> Folate + 2 NADPH + 2 H+ (R00940, EC 1.5.1.3). Catalysed by dihydrofolate reductase: dhfr, zgc:153031.
Dihydrofolate <=> Folate. Dihydrofolate + NADP+ <=> Folate + NADPH + H+ (R02236, EC 1.5.1.3). Catalysed by dihydrofolate reductase: dhfr, zgc:153031.
Methanethiol <=> Hydrogen sulfide. Methanethiol + Oxygen + H2O <=> Hydrogen sulfide + Formaldehyde + Hydrogen peroxide (R01851, EC 1.8.3.4). Catalysed by methanethiol oxidase: selenbp1 (129715596).
Thiosulfate <=> Sulfite. Thiosulfate + Cyanide ion <=> Sulfite + Thiocyanate (R01931, EC 2.8.1.1). Catalysed by thiosulfate/3-mercaptopyruvate sulfurtransferase: mpst.
ADP <=> AMP. ADP + H2O <=> AMP + Orthophosphate (R00122, EC 3.6.1.5). Catalysed by apyrase: entpd3, entpd1.
AMP <=> Adenosine. ATP + Adenosine <=> ADP + AMP (R00185, EC 2.7.1.20). Catalysed by adenosine kinase: 129712854.
Adenosine <=> Adenine. Adenosine + Orthophosphate <=> Adenine + alpha-D-Ribose 1-phosphate (R01561, EC 2.4.2.1). Catalysed by purine-nucleoside phosphorylase: pnp6, pnp4a; purine-nucleoside/S-methyl-5'-thioadenosine phosphorylase / adenosine deaminase: lacc1.
AMP <=> Adenine. AMP + Diphosphate <=> Adenine + 5-Phospho-alpha-D-ribose 1-diphosphate (R00190, EC 2.4.2.7). Catalysed by adenine phosphoribosyltransferase: aprt (129705433).
P1,P4-Bis(5'-adenosyl)tetraphosphate <=> ATP. P1,P4-Bis(5'-adenosyl)tetraphosphate + H2O <=> ATP + AMP (R00184, EC 3.6.1.17). Catalysed by bis(5'-nucleosidyl)-tetraphosphatase: nudt2 (129695604).
ATP <=> AMP. ATP + H2O <=> AMP + Diphosphate (R00087, EC 3.6.1.9). Catalysed by ectonucleotide pyrophosphatase/phosphodiesterase family member 1/3: 129697252, 129697253, 129697254.
ATP <=> 3',5'-Cyclic AMP. ATP <=> 3',5'-Cyclic AMP + Diphosphate (R00089, EC 4.6.1.1). Catalysed by adenylate cyclase 1: 129710284; adenylate cyclase 2: adcy7, 129711549; adenylate cyclase 3: 129699833; adenylate cyclase 5: adcy5; adenylate cyclase 8: adcy8, 129699829; adenylate cyclase 9: adcy9a; adenylate cyclase 10: 129698829.
3',5'-Cyclic AMP <=> AMP. 3',5'-Cyclic AMP + H2O <=> AMP (R00191, EC 3.1.4.17, 3.1.4.53). Catalysed by cAMP-specific phosphodiesterase 4: pde4d (129696634), pde4ba (129701089), 129710960, pde4a (129714560); cGMP-inhibited 3',5'-cyclic phosphodiesterase B: pde3b; dual 3',5'-cyclic-AMP and -GMP phosphodiesterase 11: pde11a, pde11al; calcium/calmodulin-dependent 3',5'-cyclic nucleotide phosphodiesterase: 129696083, pde1a; high affinity cAMP-specific 3',5'-cyclic phosphodiesterase 7: pde7a (129696252), 129697421; high affinity cAMP-specific and IBMX-insensitive 3',5'-cyclic phosphodiesterase 8: pde8b (129694746), pde8a (129712674); cAMP and cAMP-inhibited cGMP 3',5'-cyclic phosphodiesterase 10: pde10a; cGMP-inhibited 3',5'-cyclic phosphodiesterase A: pde3a.
dATP <=> dADP. dATP + Pyruvate <=> dADP + Phosphoenolpyruvate (R01138, EC 2.7.1.40). Catalysed by pyruvate kinase: pkma.
dADP <=> dAMP. ATP + dAMP <=> ADP + dADP (R01547, EC 2.7.4.3). Catalysed by adenylate kinase: ak7b, ak4, ak5, ak2, ak8, 129711990, 129714523; adenylate kinase: ak6; adenylate/nucleoside-diphosphate kinase: ak9.
dAMP <=> Deoxyadenosine. dAMP + H2O <=> Deoxyadenosine + Orthophosphate (R02088, EC 3.1.3.5, 3.1.3.89). Catalysed by 5'-nucleotidase: 129696883, 129697153, 129697154, nt5c2a, 129705745, 129706993, 129713156; 5'-deoxynucleotidase: hddc2; 5'-nucleotidase: nt5e.
Deoxyadenosine <=> Deoxyinosine. Deoxyadenosine + H2O <=> Deoxyinosine + Ammonia (R02556, EC 3.5.4.4). Catalysed by adenosine deaminase: ada; adenosine deaminase CECR1: ada2a.
Deoxyadenosine <=> Adenine. Deoxyadenosine + Orthophosphate <=> Adenine + 2-Deoxy-D-ribose 1-phosphate (R02557, EC 2.4.2.1). Catalysed by purine-nucleoside phosphorylase: pnp6, pnp4a.
dAMP <=> Deoxyadenosine. ATP + Deoxyadenosine <=> ADP + dAMP (R02089, EC 2.7.1.76). Catalysed by deoxycitidine/deoxyadenosine/deoxyguanosine kinase: zgc:110540, 129713328.
Sulfite <=> Sulfate. Sulfite + Oxygen + H2O <=> Sulfate + Hydrogen peroxide (R00533, EC 1.8.3.1). Catalysed by sulfite oxidase: suox (129714788).
Hydrogen sulfide <=> S-Sulfanylglutathione. Hydrogen sulfide + Glutathione + Quinone <=> S-Sulfanylglutathione + Hydroquinone (R11929, EC 1.8.5.8). Catalysed by eukaryotic sulfide quinone oxidoreductase: sqor (129712686).
Cob(I)yrinate a,c diamide <=> Adenosyl cobyrinate a,c diamide. Cob(I)yrinate a,c diamide + ATP <=> Adenosyl cobyrinate a,c diamide + Triphosphate (R05220, EC 2.5.1.17). Catalysed by cob(I)alamin adenosyltransferase: mmab.
1-(5'-Phosphoribosyl)-5-amino-4-imidazolecarboxamide <=> 5-Amino-4-imidazolecarboxyamide. 1-(5'-Phosphoribosyl)-5-amino-4-imidazolecarboxamide + Diphosphate <=> 5-Amino-4-imidazolecarboxyamide + 5-Phospho-alpha-D-ribose 1-diphosphate (R04378, EC 2.4.2.7). Catalysed by adenine phosphoribosyltransferase: aprt.
Hypoxanthine <=> Deoxyinosine. Deoxyinosine + Orthophosphate <=> Hypoxanthine + 2-Deoxy-D-ribose 1-phosphate (R02748, EC 2.4.2.1). Catalysed by purine-nucleoside phosphorylase: pnp6, pnp4a.
IMP <=> Hypoxanthine. IMP + Diphosphate <=> Hypoxanthine + 5-Phospho-alpha-D-ribose 1-diphosphate (R01132, EC 2.4.2.8). Catalysed by hypoxanthine phosphoribosyltransferase: hprt1, hprt1l.
IMP <=> GMP. IMP + Ammonia + NADP+ <=> GMP + NADPH + H+ (R01134, EC 1.7.1.7). Catalysed by GMP reductase: 129694551, 129708438.
Dimethylallyl diphosphate <=> tRNA containing 6-isopentenyladenosine. Dimethylallyl diphosphate + tRNA adenine <=> Diphosphate + tRNA containing 6-isopentenyladenosine (R01122, EC 2.5.1.75). Catalysed by tRNA dimethylallyltransferase: trit1 (129709637).
3-Methyl-2-oxobutanoic acid <=> [Dihydrolipoyllysine-residue (2-methylpropanoyl)transferase] S-(2-methylpropanoyl)dihydrolipoyllysine. 3-Methyl-2-oxobutanoic acid + Enzyme N6-(lipoyl)lysine <=> [Dihydrolipoyllysine-residue (2-methylpropanoyl)transferase] S-(2-methylpropanoyl)dihydrolipoyllysine + CO2 (R01701, EC 1.2.4.4). Catalysed by 2-oxoisovalerate dehydrogenase E1 component subunit alpha: bckdha; 2-oxoisovalerate dehydrogenase E1 component subunit beta: bckdhb.
2-Oxobutanoate <=> 2-(alpha-Hydroxypropyl)thiamine diphosphate. 2-Oxobutanoate + Thiamin diphosphate <=> 2-(alpha-Hydroxypropyl)thiamine diphosphate + CO2 (R10996, EC 1.2.4.4). Catalysed by 2-oxoisovalerate dehydrogenase E1 component subunit alpha: bckdha; 2-oxoisovalerate dehydrogenase E1 component subunit beta: bckdhb.
2-(alpha-Hydroxypropyl)thiamine diphosphate <=> Enzyme N6-(S-propyldihydrolipoyl)lysine. 2-(alpha-Hydroxypropyl)thiamine diphosphate + Enzyme N6-(lipoyl)lysine <=> Enzyme N6-(S-propyldihydrolipoyl)lysine + Thiamin diphosphate (R10997, EC 1.2.4.4). Catalysed by 2-oxoisovalerate dehydrogenase E1 component subunit alpha: bckdha; 2-oxoisovalerate dehydrogenase E1 component subunit beta: bckdhb.
(S)-3-Methyl-2-oxopentanoic acid <=> [Dihydrolipoyllysine-residue (2-methylpropanoyl)transferase] S-(2-methylbutanoyl)dihydrolipoyllysine. (S)-3-Methyl-2-oxopentanoic acid + Enzyme N6-(lipoyl)lysine <=> [Dihydrolipoyllysine-residue (2-methylpropanoyl)transferase] S-(2-methylbutanoyl)dihydrolipoyllysine + CO2 (R04225, EC 1.2.4.4). Catalysed by 2-oxoisovalerate dehydrogenase E1 component subunit alpha: bckdha; 2-oxoisovalerate dehydrogenase E1 component subunit beta: bckdhb.
(S)-2-Methylbutanoyl-CoA <=> [Dihydrolipoyllysine-residue (2-methylpropanoyl)transferase] S-(2-methylbutanoyl)dihydrolipoyllysine. (S)-2-Methylbutanoyl-CoA + Enzyme N6-(dihydrolipoyl)lysine <=> CoA + [Dihydrolipoyllysine-residue (2-methylpropanoyl)transferase] S-(2-methylbutanoyl)dihydrolipoyllysine (R03174, EC 2.3.1.168). Catalysed by 2-oxoisovalerate dehydrogenase E2 component (dihydrolipoyl transacylase): dbt.
D-Fructose <=> D-Fructose 6-phosphate. ATP + D-Fructose <=> ADP + D-Fructose 6-phosphate (R00760, EC 2.7.1.1). Catalysed by hexokinase: 129704285, hk1, hk2.
D-Fructose <=> D-Fructose 1-phosphate. ATP + D-Fructose <=> ADP + D-Fructose 1-phosphate (R00866, EC 2.7.1.3). Catalysed by ketohexokinase: khk (129698281).
D-Fructose 1-phosphate <=> Glycerone phosphate. D-Fructose 1-phosphate <=> Glycerone phosphate + D-Glyceraldehyde (R02568, EC 4.1.2.13). Catalysed by fructose-bisphosphate aldolase, class I: aldocb.
alpha-D-Glucose <=> beta-D-Glucose (R01602, EC 5.1.3.3). Catalysed by aldose 1-epimerase: galm.
beta-D-Glucose <=> beta-D-Glucose 6-phosphate. ATP + beta-D-Glucose <=> ADP + beta-D-Glucose 6-phosphate (R01600, EC 2.7.1.1, 2.7.1.2). Catalysed by hexokinase: 129704285, hk1, hk2; glucokinase: gck.
beta-D-Glucose <=> beta-D-Glucose 6-phosphate. beta-D-Glucose + ADP <=> beta-D-Glucose 6-phosphate + AMP (R09086, EC 2.7.1.147). Catalysed by ADP-dependent glucokinase: adpgk2, adpgk.
alpha-D-Glucose <=> Dextrin. Dextrin + H2O <=> D-Glucose + Dextrin (R01791, EC 3.2.1.3). Catalysed by maltase-glucoamylase: si (129703681).
alpha-D-Glucose 6-phosphate <=> alpha-D-Glucose. alpha-D-Glucose 6-phosphate + H2O <=> alpha-D-Glucose + Orthophosphate (R01788, EC 3.1.3.9). Catalysed by glucose-6-phosphatase: 129710274, 129710275, 129710276, g6pc3 (129710328).
(Man)1 (Ser/Thr)1 <=> (GlcNAc)1 (Man)1 (Ser/Thr)1. UDP-N-acetyl-D-glucosamine + G13027 <=> UDP + G13026 (R07619, EC 2.4.1.-). Catalysed by beta-1,2-N-acetylglucosaminyltransferase: pomgnt1 (129700907).
(GlcNAc)1 (Man)1 (Ser/Thr)1 <=> (GlcNAc)2 (Man)1 (Ser/Thr)1. UDP-N-acetyl-D-glucosamine + G13026 <=> UDP + G13028 (R07621, EC 2.4.1.-). Catalysed by mannosyl alpha-1,6-glycoprotein beta-1,6-N-acetyl-glucosaminyltransferase, isozyme B: 129708449.
CTP <=> CMP. CTP + H2O <=> CMP + Diphosphate (R00515, EC 3.6.1.9, 3.6.1.-). Catalysed by ectonucleotide pyrophosphatase/phosphodiesterase family member 1/3: 129697252, 129697253, 129697254; putative bifunctional nucleoside triphosphate pyrophosphatase / methyltransferase: 129697802, 129697817.
CMP <=> Cytidine. CMP + H2O <=> Cytidine + Orthophosphate (R00511, EC 3.1.3.5, 3.1.3.91). Catalysed by 5'-nucleotidase: 129696883, 129697153, 129697154, nt5c2a, 129705745, 129706993, 129713156; 5'-nucleotidase: nt5e; 7-methylguanosine nucleotidase: nt5c3a (129696609), 129710154.
Cytidine <=> Uridine. Cytidine + H2O <=> Uridine + Ammonia (R01878, EC 3.5.4.5). Catalysed by cytidine deaminase: 129713846; cytidine deaminase: cdadc1 (129702833).
Malonate <=> Malonyl-CoA. ATP + Malonate + CoA <=> AMP + Diphosphate + Malonyl-CoA (R12300, EC 6.2.1.76, 6.2.1.-). Catalysed by malonyl-CoA/methylmalonyl-CoA synthetase: acsf3.
Uracil <=> Pseudouridine 5'-phosphate. Uracil + D-Ribose 5-phosphate <=> Pseudouridine 5'-phosphate + H2O (R01055, EC 4.2.1.70). Catalysed by pseudouridylate synthase / pseudouridine kinase: zgc:136858 (129706118).
CMP <=> Cytidine. ATP + Cytidine <=> ADP + CMP (R00513, EC 2.7.1.48). Catalysed by uridine kinase: si:ch211-243j20.2 (129697183), uck2a (129701195), uckl1b (129707509), 129714569.
CMP <=> Cytidine. UTP + Cytidine <=> UDP + CMP (R00516). Catalysed by uridine kinase: si:ch211-243j20.2, uck2a, uckl1b, 129714569.
